Monobactam biosynthesis - Staphylococcus aureus subsp. aureus Mu50 (MRSA/VISA)
KEGG pathway sav00261
Organism: Staphylococcus aureus subsp. aureus Mu50 (MRSA/VISA) (Prokaryotes > Bacteria > Bacilli > Staphylococcus)
Derived from the reference map by orthology, which does not show that the pathway is active here.
Class: Metabolism > Biosynthesis of other secondary metabolites

[Reactions]
  L-Aspartate => 4-Phospho-L-aspartate. ATP + L-Aspartate <=> ADP + 4-Phospho-L-aspartate (R00480, EC 2.7.2.4). Catalysed by aspartate kinase: SAV1327, lysC (SAV1393).
  Pyruvate + L-Aspartate 4-semialdehyde => (2S,4S)-4-Hydroxy-2,3,4,5-tetrahydrodipicolinate. L-Aspartate 4-semialdehyde + Pyruvate <=> (2S,4S)-4-Hydroxy-2,3,4,5-tetrahydrodipicolinate + H2O (R10147, EC 4.3.3.7). Catalysed by 4-hydroxy-tetrahydrodipicolinate synthase: dapA (SAV1395).
  (2S,4S)-4-Hydroxy-2,3,4,5-tetrahydrodipicolinate => 2,3,4,5-Tetrahydrodipicolinate. 2,3,4,5-Tetrahydrodipicolinate + NAD+ + H2O <=> (2S,4S)-4-Hydroxy-2,3,4,5-tetrahydrodipicolinate + NADH + H+ (R04198, EC 1.17.1.8). Catalysed by 4-hydroxy-tetrahydrodipicolinate reductase: dapB (SAV1396).
  (2S,4S)-4-Hydroxy-2,3,4,5-tetrahydrodipicolinate => 2,3,4,5-Tetrahydrodipicolinate. 2,3,4,5-Tetrahydrodipicolinate + NADP+ + H2O <=> (2S,4S)-4-Hydroxy-2,3,4,5-tetrahydrodipicolinate + NADPH + H+ (R04199, EC 1.17.1.8). Catalysed by 4-hydroxy-tetrahydrodipicolinate reductase: dapB.

[Other genes on the map]
  asd (SAV1394): aspartate semialdehyde dehydrogenase [K00133; EC 1.2.1.11]
